A KEGG organism pathway
Organism: Pseudomonas putida BIRD-1 (Prokaryotes > Bacteria > other Gammaproteobacteria > Pseudomonas)
Derived from the reference map by orthology, which does not show that the pathway is active here.

Reactions
* L-Asparagine => L-Aspartate. L-Asparagine + H2O <=> L-Aspartate + Ammonia (R00485, EC 3.5.1.1). Catalysed by L-asparaginase: ansB (PPUBIRD1_0534), PPUBIRD1_1205.
* 3-Cyano-L-alanine => gamma-Glutamyl-beta-cyanoalanine. 3-Cyano-L-alanine + L-Glutamate <=> gamma-Glutamyl-beta-cyanoalanine + H2O (R03970, EC 2.3.2.2). Catalysed by gamma-glutamyltranspeptidase / glutathione hydrolase: PPUBIRD1_2258, PPUBIRD1_4355.
* 3-Aminopropiononitrile => gamma-Glutamyl-beta-aminopropiononitrile. 3-Aminopropiononitrile + L-Glutamate <=> gamma-Glutamyl-beta-aminopropiononitrile + H2O (R03971, EC 2.3.2.2). Catalysed by gamma-glutamyltranspeptidase / glutathione hydrolase: PPUBIRD1_2258, PPUBIRD1_4355.
* Dhurrin => (S)-4-Hydroxymandelonitrile. Dhurrin + H2O <=> (S)-4-Hydroxymandelonitrile + beta-D-Glucose (R10035, EC 3.2.1.21). Catalysed by beta-glucosidase: PPUBIRD1_4156.
* Glycine <=> L-Serine. 5,10-Methylenetetrahydrofolate + Glycine + H2O <=> Tetrahydrofolate + L-Serine (R00945, EC 2.1.2.1). Catalysed by glycine hydroxymethyltransferase: glyA_2 (PPUBIRD1_0711), glyA (PPUBIRD1_0353).
* Prunasin => Mandelonitrile. Prunasin + H2O <=> Mandelonitrile + D-Glucose (R02558, EC 3.2.1.21). Catalysed by beta-glucosidase: PPUBIRD1_4156.
* Amygdalin => Prunasin. Prunasin + D-Glucose <=> Amygdalin + H2O (R02985, EC 3.2.1.21). Catalysed by beta-glucosidase: PPUBIRD1_4156.
* Lotaustralin => (2R)-2-Hydroxy-2-methylbutanenitrile. Lotaustralin + H2O <=> (2R)-2-Hydroxy-2-methylbutanenitrile + beta-D-Glucose (R10039, EC 3.2.1.21). Catalysed by beta-glucosidase: PPUBIRD1_4156.
* Linamarin => Acetone cyanohydrin. Linamarin + H2O <=> Acetone cyanohydrin + beta-D-Glucose (R10040, EC 3.2.1.21). Catalysed by beta-glucosidase: PPUBIRD1_4156.

This pathway is Cyanoamino acid metabolism - Pseudomonas putida BIRD-1.
KEGG pathway ppb00460
Class: Metabolism > Metabolism of other amino acids
